Xylene degradation in Actinobacillus pleuropneumoniae serotype 5b (strain L20)
Subsystem of Path2Models BMID000000141372, a genome-scale metabolic model of Actinobacillus pleuropneumoniae serotype 5b (strain L20). It holds 3 reactions and 3 genes.
The model assigns no subsystems; reactions are grouped by the KEGG pathway of their KEGG reaction, so a group may be only a fragment of its pathway. Arrows are two-way because the pipeline did not curate directions.

1. acetaldehyde:NAD+ oxidoreductase (CoA-acetylating), EC 1.2.1.10
   H(+) + NADH(2-) + acetyl-CoA(4-) ⇌ CoA + acetaldehyde + NAD(+)  (intracellular)
   Genes: APL_1011 or MetaCyc_GHV7_2075_MONOMER

2. R05297, EC 4.2.1.132, 4.2.1.80
   2-Hydroxy-cis-hex-2,4-dienoate + H2O ⇌ 4-hydroxy-2-oxohexanoate  (intracellular)

3. R05298, EC 4.1.3.-, 4.1.3.39
   pyruvate + propanal ⇌ 4-hydroxy-2-oxohexanoate  (intracellular)
   Genes: MetaCyc_GHV7_402_MONOMER